Model Exported from COBRA Toolbox (emilpaulitz/PCM): genome-scale metabolic model of an organism or community that the file does not name
File Tsu_0.pcm.v2.xml in the GitHub repository emilpaulitz/PCM.

The model has 1416 reactions, 966 metabolites and 527 genes. Metabolites by compartment: chloroplast 651, cytosol 105, chloroplastMembrane 101, plastoglobuli 96, outerChloroplastEnvelopeMembrane 12, thylakoidLumen 1.

Subsystems (reactions, genes):
- SLIME pseudo reaction: 210, 0
- lipid remodeling, cold stress: 155, 2
- transport: 113, 9
- export: 80, 0
- Reactions with no subsystem: 70, 50
- Nucleotide metabolism: 45, 13
- fatty acid synthesis: 42, 23
- Carotenoid metabolism: 39, 13
- import: 38, 0
- 2-Oxocarboxylic acid metabolism: 36, 27
- Purine metabolism: 32, 25
- Pyrimidine metabolism: 31, 9
- porphyrin and chlorophyll metabolism: 29, 28
- galactolipid synthesis, prokaryotic pathway: 26, 4
- exchange: 26, 0
- Starch and sucrose metabolism: 24, 24
- Cysteine and methionine metabolism: 24, 15
- Glycine, serine and threonine metabolism: 22, 21
- Arginine and proline metabolism: 21, 23
- Aminoacyl-tRNA biosynthesis: 21, 15
- Alanine, aspartate and glutamate metabolism: 20, 17
- Valine, leucine and isoleucine biosynthesis: 20, 15
- terpenoid backbone biosynthesis: 20, 19
- Calvin-Benson cycle: 19, 25
- Ubiquinone and other terpenoid-quinone biosynthesis: 18, 11
- Pyruvate metabolism: 17, 9
- Phenylalanine, tyrosine and tryptophan biosynthesis: 16, 21
- Thiamine metabolism: 16, 5
- pseudo reaction: 15, 0
- Selenocompound metabolism: 15, 10
- Glycolysis / Gluconeogenesis: 13, 12
- MetaCyc:gluconeogenesis I: 12, 15
- Riboflavin metabolism: 12, 5
- Nicotinate and nicotinamide metabolism: 12, 2
- MetaCyc:glycolysis I (from glucose 6-phosphate): 11, 18
- MetaCyc:Calvin-Benson-Bassham cycle: 11, 19
- Phylloquinone biosynthesis: 11, 2
- MetaCyc:glycolysis II (from fructose 6-phosphate): 10, 17
- MetaCyc:L-arginine biosynthesis II (acetyl cycle): 10, 13
- MetaCyc:glycolysis IV: 9, 16
- Fructose and mannose metabolism: 9, 5
- MetaCyc:methylerythritol phosphate pathway II: 9, 8
- galactolipid synthesis, eukaryotic pathway: 9, 3
- Vitamin B6 metabolism: 9, 3
- Glyoxylate and dicarboxylate metabolism: 8, 5
- Nitrogen metabolism: 8, 8
- Water-water cycle: 8, 48
- Glutathione metabolism: 8, 7
- Lysine biosynthesis: 8, 7
- MetaCyc:Rubisco shunt: 8, 15
- Pentose phosphate pathway: 8, 4
- Oxidative phosphate pentose cycle: 8, 10
- Histidine metabolism: 8, 7
- MetaCyc:L-histidine biosynthesis: 8, 7
- MetaCyc:vitamin E biosynthesis (tocopherols): 8, 5
- Strigol biosynthesis: 8, 4
- Lightreactions: 7, 60
- photorespiration: 7, 8
- MetaCyc:L-lysine biosynthesis VI: 7, 8
- MetaCyc:sucrose biosynthesis I (from photosynthesis): 7, 9
- Sulfur metabolism: 7, 5
- Galactose metabolism: 7, 1
- Pantothenate and CoA biosynthesis: 7, 6
- Shikimate Pathway: 7, 8
- IMP synthesis: 7, 7
- MetaCyc:pyridoxal 5'-phosphate salvage II (plants): 7, 2
- MetaCyc:2-carboxy-1,4-naphthoquinol biosynthesis: 7, 4
- MetaCyc:serotonin and melatonin biosynthesis II: 7, 2
- MetaCyc:TCA cycle variation V (plant): 6, 2
- MetaCyc:NAD de novo biosynthesis I: 6, 2
- MetaCyc:L-tryptophan biosynthesis: 6, 12
- MetaCyc:L-leucine biosynthesis: 6, 8
- MetaCyc:methylerythritol phosphate pathway I: 6, 7
- MetaCyc:sucrose biosynthesis II: 6, 3
- starch degradation: 6, 9
- terpenoid backbone biosynthesis, MEP/DOXP pathway: 6, 4
- THF biosynthesis: 6, 6
- cytokinin biosynthesis: 6, 1
- MetaCyc:pyridoxal 5'-phosphate salvage I: 6, 2
- MetaCyc:1,4-dihydroxy-2-naphthoate biosynthesis II (plants): 6, 3
- MetaCyc:vitamin E biosynthesis (tocotrienols): 6, 3
- Diterpenoid biosynthesis: 6, 2
- MetaCyc:L-valine biosynthesis: 5, 4
- MetaCyc:L-citrulline biosynthesis: 5, 6
- MetaCyc:TCA cycle II (plants and fungi): 5, 2
- MetaCyc:flavin biosynthesis I (bacteria and plants): 5, 4
- MetaCyc:urea cycle: 5, 6
- MetaCyc:inosine-5'-phosphate biosynthesis II: 5, 5
- MetaCyc:chorismate biosynthesis from 3-dehydroquinate: 5, 4
- MetaCyc:L-ornithine biosynthesis I: 5, 6
- ABA precursors: 5, 3
- MetaCyc:D-galactose degradation I (Leloir pathway): 5, 1
- starch synthesis: 5, 9
- MetaCyc:stachyose degradation: 5, 1
- diacylglycerol synthesis, chloroplast: 5, 1
- glycerolipid metabolism: 5, 2
- MetaCyc:NAD salvage (plants): 5, 1
- Plastoquinone biosynthesis: 5, 10
- MetaCyc:pyrimidine deoxyribonucleotides de novo biosynthesis I: 5, 3
- MetaCyc:pyrimidine deoxyribonucleotides de novo biosynthesis II: 5, 3
- Porphyrin metabolism: 5, 5
- chlorophyll degradation: 5, 3
- MetaCyc:pyrimidine ribonucleotides interconversion: 4, 2
- MetaCyc:guanosine ribonucleotides de novo biosynthesis: 4, 2
- MetaCyc:L-tyrosine biosynthesis II: 4, 4
- glycerophospholipid metabolism: 4, 0
- Inositol phosphate metabolism: 4, 3
- MetaCyc:5-aminoimidazole ribonucleotide biosynthesis I: 4, 6
- MetaCyc:L-arginine biosynthesis I (via L-ornithine): 4, 5
- MetaCyc:photorespiration I: 4, 6
- MetaCyc:photorespiration III: 4, 6
- MetaCyc:L-phenylalanine biosynthesis II: 4, 7
- MetaCyc:tetrapyrrole biosynthesis I (from glutamate): 4, 5
- MetaCyc:GDP-mannose biosynthesis: 4, 1
- MetaCyc:starch biosynthesis: 4, 7
- MetaCyc:sucrose degradation II (sucrose synthase): 4, 3
- MetaCyc:3,8-divinyl-chlorophyllide a biosynthesis I (aerobic, light-dependent): 4, 6
- MetaCyc:heme b biosynthesis I (aerobic): 4, 7
- MetaCyc:L-methionine biosynthesis II: 4, 2
- MetaCyc:NAD(P)/NADPH interconversion: 4, 1
- phosphatidylglycerol synthesis, chloroplast: 4, 7
- Butanoate metabolism: 4, 0
- C5-Branched dibasic acid metabolism: 4, 3
- MetaCyc:thiamine diphosphate biosynthesis IV (eukaryotes): 4, 1
- MetaCyc:NAD salvage pathway V (PNC V cycle): 4, 0
- MetaCyc:Inorganic Nitrogen Assimilation: 3, 4
- MetaCyc:nitrogen remobilization from senescing leaves: 3, 4
- MetaCyc:adenosine ribonucleotides de novo biosynthesis: 3, 4
- MetaCyc:reactive oxygen species degradation: 3, 2
- MetaCyc:glyoxylate cycle: 3, 2
- MetaCyc:L-serine biosynthesis I: 3, 6
- MetaCyc:gamma-glutamyl cycle (plant pathway): 3, 4
- MetaCyc:pentose phosphate pathway (non-oxidative branch) I: 3, 4
- Glucosinolate biosynthesis: 3, 1
- Valine, leucine and isoleucine degradation: 3, 1
- MetaCyc:ornithine-citrulline shuttle: 3, 4
- MetaCyc:L-isoleucine biosynthesis I (from threonine): 3, 3
- MetaCyc:L-Ndelta-acetylornithine biosynthesis: 3, 1
- MetaCyc:L-arginine degradation VI (arginase 2 pathway): 3, 1
- MetaCyc:S-adenosyl-L-methionine salvage II: 3, 1
- MetaCyc:UDP-alpha-D-glucose biosynthesis: 3, 2
- MetaCyc:glucose and glucose-1-phosphate degradation: 3, 1
- MetaCyc:assimilatory sulfate reduction II: 3, 7
- sulfur assimilation: 3, 7
- MetaCyc:assimilatory sulfate reduction IV: 3, 7
- MetaCyc:D-galactose detoxification: 3, 0
- lysine synthesis: 3, 4
- sulfolipid synthesis, prokaryotic pathway: 3, 4
- MetaCyc:jasmonic acid biosynthesis: 3, 7
- oxylipin metabolism: 3, 7
- Redox cofactors: 3, 2
- MetaCyc:trans-zeatin biosynthesis: 3, 1
- MetaCyc:pyrimidine ribonucleosides salvage I: 3, 2
- MetaCyc:pyrimidine deoxyribonucleotide phosphorylation: 3, 3
- MetaCyc:phytyl diphosphate biosynthesis: 3, 10
- MetaCyc:phylloquinol biosynthesis: 3, 3
- Biosynthesis of various nucleotide sugars: 3, 1
- MetaCyc:thiazole component of thiamine diphosphate biosynthesis III: 3, 1
- MetaCyc:uracil degradation I (reductive): 3, 1
- Cyanoamino acid metabolism: 3, 0
- MetaCyc:L-glutamate degradation IV: 3, 0
- HCN detoxification: 3, 0
- MetaCyc:5-deoxystrigol biosynthesis: 3, 3
- 5'-Deoxyadenosine salvage: 3, 1
- MetaCyc:ammonia assimilation cycle II: 2, 4
- MetaCyc:glutamate-glutamine shuttle: 2, 4
- MetaCyc:ammonia assimilation cycle I: 2, 2
- MetaCyc:glutathione-peroxide redox reactions: 2, 2
- MetaCyc:UTP and CTP de novo biosynthesis: 2, 2
- MetaCyc:superoxide radicals degradation: 2, 1
- MetaCyc:malate-oxaloacetate shuttle II: 2, 2
- MetaCyc:L-homoserine biosynthesis: 2, 3
- MetaCyc:CMP phosphorylation: 2, 1
- MetaCyc:pentose phosphate pathway (oxidative branch) I: 2, 5
- MetaCyc:glutathione biosynthesis: 2, 2
- MetaCyc:purine deoxyribonucleosides salvage: 2, 4
- MetaCyc:L-citrulline degradation: 2, 3
- MetaCyc:L-threonine biosynthesis: 2, 3
- MetaCyc:3-dehydroquinate biosynthesis I: 2, 4
- MetaCyc:L-proline biosynthesis III (from L-ornithine): 2, 0
- MetaCyc:seleno-amino acid biosynthesis (plants): 2, 2
- MetaCyc:beta-carotene biosynthesis: 2, 0
- MetaCyc:violaxanthin, antheraxanthin and zeaxanthin interconversion: 2, 1
- MetaCyc:neoxanthin biosynthesis: 2, 2
- MetaCyc:zeaxanthin biosynthesis: 2, 2
- MetaCyc:GDP-alpha-D-glucose biosynthesis: 2, 1
- MetaCyc:dTDP-beta-L-rhamnose biosynthesis: 2, 1
- MetaCyc:sulfate activation for sulfonation: 2, 6
- pyrophosphate recycling: 2, 2
- NAD synthesis: 2, 1
- pyruvate decarboxylation: 2, 5
- lysophosphatidic acid synthesis, chloroplast: 2, 1
- phosphatidic acid synthesis, chloroplast: 2, 1
- sulfolipid synthesis, eukaryotic pathway: 2, 3
- MetaCyc:trans, trans-farnesyl diphosphate biosynthesis: 2, 8
- MetaCyc:alpha-carotene biosynthesis: 2, 1
- MetaCyc:4-aminobenzoate biosynthesis I: 2, 6
- MetaCyc:tetrahydrofolate biosynthesis II: 2, 6
- MetaCyc:L-tyrosine degradation I: 2, 6
- MetaCyc:pyrimidine salvage pathway: 2, 3
- MetaCyc:myo-inositol biosynthesis: 2, 2
- MetaCyc:hydroxymethylpyrimidine salvage: 2, 1
- MetaCyc:4-amino-2-methyl-5-diphosphomethylpyrimidine biosynthesis I: 2, 1
- MetaCyc:trans-lycopene biosynthesis II (oxygenic phototrophs and green sulfur bacteria): 2, 2
- MetaCyc:L-arginine degradation I (arginase pathway): 2, 1
- Salicylic acid biosynthesis: 2, 2
- MetaCyc:trehalose biosynthesis I: 2, 0
- MetaCyc:putrescine biosynthesis I: 2, 3
- MetaCyc:homocysteine and cysteine interconversion: 2, 0
- MetaCyc:1D-myo-inositol hexakisphosphate biosynthesis III (Spirodela polyrrhiza): 2, 0
- MetaCyc:pyrimidine deoxyribonucleosides salvage: 2, 0
- Ascorbate and aldarate metabolism: 2, 1
- MetaCyc:phytochromobilin biosynthesis: 2, 1
- Monoterpenoid biosynthesis: 2, 1
- MetaCyc:ent-kaurene biosynthesis I: 2, 2
- MetaCyc:D-serine degradation: 2, 0
- MetaCyc:L-methionine degradation I (to L-homocysteine): 2, 0
- MetaCyc:UTP and CTP dephosphorylation I: 2, 0
- MetaCyc:adenosine nucleotides degradation I: 2, 0
- MetaCyc:pseudouridine degradation: 2, 0
- MetaCyc:4-aminobutanoate degradation I: 2, 0
- MetaCyc:cyanide detoxification I: 2, 0
- MetaCyc:L-glutamate biosynthesis V: 1, 3
- MetaCyc:L-glutamate biosynthesis IV: 1, 1
- MetaCyc:glycine degradation: 1, 1
- MetaCyc:L-glutamine degradation I: 1, 4
- MetaCyc:malate-oxaloacetate shuttle I: 1, 1
- MetaCyc:L-aspartate biosynthesis: 1, 2
- MetaCyc:L-aspartate degradation I: 1, 2
- MetaCyc:L-phenylalanine degradation III: 1, 2
- MetaCyc:glycerol-3-phosphate shuttle: 1, 0
- MetaCyc:L-cysteine biosynthesis I: 1, 1
- MetaCyc:L-leucine degradation I: 1, 1
- MetaCyc:mevalonate pathway I (eukaryotes and bacteria): 1, 2
- MetaCyc:adenosine deoxyribonucleotides de novo biosynthesis I: 1, 1
- MetaCyc:photosynthesis light reactions I (plastocyanin): 1, 2
- MetaCyc:L-valine degradation I: 1, 1
- MetaCyc:L-phenylalanine biosynthesis III (cytosolic, plants): 1, 4
- Fatty acid metabolism: 1, 1
- MetaCyc:L-isoleucine degradation I: 1, 1
- MetaCyc:UDP-N-acetyl-D-glucosamine biosynthesis II: 1, 1
- MetaCyc:sucrose degradation III (sucrose invertase): 1, 1
- MetaCyc:gallate biosynthesis: 1, 1
- MetaCyc:L-proline biosynthesis I (from L-glutamate): 1, 0
- MetaCyc:L-proline degradation I: 1, 0
- MetaCyc:abscisic acid biosynthesis: 1, 1
- MetaCyc:ascorbate glutathione cycle: 1, 2
- MetaCyc:CO2 fixation into oxaloacetate (anaplerotic): 1, 1
- MetaCyc:cyanate degradation: 1, 1
- MetaCyc:UMP biosynthesis I: 1, 2
- UMP synthesis: 1, 2
- MetaCyc:L-glutamine biosynthesis I: 1, 1
- glutamine synthesis: 1, 1
- THF recycling: 1, 0
- MetaCyc:NADP biosynthesis: 1, 1
- NADP synthesis: 1, 1
- MetaCyc:nitrate reduction II (assimilatory): 1, 1
- nitrate assimilation: 1, 1
- PRPP synthesis: 1, 4
- ADN salvage: 1, 1
- MetaCyc:UDP-alpha-D-galactose biosynthesis: 1, 0
- UDP-galactose synthesis: 1, 0
- CDP-diacylglycerol synthesis, chloroplast: 1, 2
- phosphatidylglycerophosphate synthesis, chloroplast: 1, 1
- MetaCyc:sulfoquinovosyl diacylglycerol biosynthesis: 1, 1
- lipid remodeling, heat shock stress: 1, 0
- MetaCyc:alpha-linolenate metabolites biosynthesis: 1, 2
- MetaCyc:traumatin and (Z)-3-hexen-1-yl acetate biosynthesis: 1, 2
- MetaCyc:geranyl diphosphate biosynthesis: 1, 0
- MetaCyc:polyisoprenoid biosynthesis: 1, 8
- MetaCyc:geranylgeranyl diphosphate biosynthesis: 1, 10
- MetaCyc:plaunotol biosynthesis: 1, 10
- MetaCyc:lutein biosynthesis: 1, 0
- MetaCyc:L-asparagine biosynthesis I: 1, 0
- MetaCyc:adenine and adenosine salvage II: 1, 1
- MetaCyc:S-methyl-5-thio-alpha-D-ribose 1-phosphate degradation I: 1, 1
- MetaCyc:ethanol degradation II: 1, 1
- MetaCyc:3-(4-hydroxyphenyl)pyruvate biosynthesis: 1, 5
- MetaCyc:gamma-glutamyl cycle: 1, 2
- MetaCyc:glutathione degradation: 1, 2
- MetaCyc:guanosine deoxyribonucleotides de novo biosynthesis I: 1, 3
- MetaCyc:methylglyoxal degradation I: 1, 1
- MetaCyc:methylglyoxal degradation VIII: 1, 1
- MetaCyc:glycine betaine biosynthesis III (plants): 1, 1
- MetaCyc:selenate reduction: 1, 4
- Carotenoid biosynthesis: 1, 1
- MetaCyc:nonaprenyl diphosphate biosynthesis I: 1, 0
- MetaCyc:nonaprenyl diphosphate biosynthesis II: 1, 2
- MetaCyc:putrescine biosynthesis III: 1, 1
- MetaCyc:salicylate biosynthesis I: 1, 2
- MetaCyc:salicylate biosynthesis II: 1, 2
- MetaCyc:pyrimidine nucleobases salvage I: 1, 1
- MetaCyc:putrescine biosynthesis II: 1, 2
- MetaCyc:acetyl-CoA biosynthesis from citrate: 1, 0
- MetaCyc:sulfite oxidation IV (sulfite oxidase): 1, 0
- Benzoate degradation: 1, 0
- Degradation of aromatic compounds: 1, 0
- Dioxin degradation: 1, 0
- Xylene degradation: 1, 0
- MetaCyc:L-alanine degradation II (to D-lactate): 1, 1
- MetaCyc:L-glutamate degradation I: 1, 1
- Tryptophan metabolism: 1, 2
- MetaCyc:monoterpene biosynthesis: 1, 0
- MetaCyc:NADH repair (eukaryotes): 1, 1
- MetaCyc:NADPH repair (eukaryotes): 1, 1
- MetaCyc:S-adenosyl-L-methionine biosynthesis: 1, 0
- MetaCyc:ethene biosynthesis I (plants): 1, 0
- MetaCyc:adenine and adenosine salvage VI: 1, 0
- MetaCyc:L-ornithine biosynthesis II: 1, 0
- MetaCyc:guanosine nucleotides degradation I: 1, 0
- MetaCyc:guanosine nucleotides degradation II: 1, 0
- MetaCyc:hexaprenyl diphosphate biosynthesis: 1, 0
- MetaCyc:heptaprenyl diphosphate biosynthesis: 1, 0
- MetaCyc:plastoquinol-9 biosynthesis I: 1, 1
- MetaCyc:octaprenyl diphosphate biosynthesis: 1, 0
- MetaCyc:pyrimidine deoxyribonucleotides dephosphorylation: 1, 0
- MetaCyc:pyrimidine ribonucleosides salvage II: 1, 0
- MetaCyc:urea degradation II: 1, 0
- MetaCyc:GDP-L-fucose biosynthesis I (from GDP-D-mannose): 1, 1
- MetaCyc:L-asparagine degradation I: 1, 0
- MetaCyc:guanine and guanosine salvage III: 1, 0
- MetaCyc:4-aminobutanoate degradation IV: 1, 0
- Tyrosine metabolism: 1, 0
- MetaCyc:cyanide degradation: 1, 0
- MetaCyc:D-mannose degradation I: 1, 0
- MetaCyc:mannitol biosynthesis: 1, 0
- MetaCyc:mannitol degradation II: 1, 0
- MetaCyc:glycerol degradation I: 1, 0
- MetaCyc:L-serine biosynthesis II: 1, 0
- MetaCyc:glycine biosynthesis: 1, 0
- Propanoate metabolism: 1, 0

Biomass reaction BiomassRxn (biomass): 5 H2O, water + 10 Adenosine 5-triphosphate + Nicotinamide adenine dinucleotide + 6 Nicotinamide adenine dinucleotide phosphate - reduced + 2.5 O2, oxygen + Glucose + 5 H+, proton + Pigments + Proteins + Lipid + Starch, X+5 glucose units + Secondary metabolites and precursors prod. in chloroplast + Nucleotides lump metabolite => 5 Nicotinamide adenine dinucleotide phosphate + 10 Adenosine 5-diphosphate + 10 Orthophosphate

Biomass reaction PigmentPool (biomass): 0.1305 beta-Carotene + [PR010401] Chlorophyll_a + 0.3212 [PR010401] Chlorophyll_b + 0.0112 Zeaxanthin + 0.0112 Antheraxanthin + 0.1497 Lutein + 0.0596 neoxanthin + 0.0112 Violaxanthin + 0.1 epsilon-Carotene + 0.1 7,8-Dihydro-beta-carotene + 0.1 (3Z)-Phytochromobilin => Pigments